Pentose phosphate pathway in Ligilactobacillus ruminis DSM 20403 = NBRC 102161
Subsystem of Lactobacillus ruminis DSM 20403 = NBRC 102161 (Tjmoutinho/Lactobacillus), a genome-scale metabolic model of Ligilactobacillus ruminis DSM 20403 = NBRC 102161. It holds 11 reactions and 12 genes.
The model file names no subsystems; reactions are grouped by the subsystem or pathway that their identifiers have in BiGG, VMH, KEGG or MetaCyc, so a group may be only a fragment of its pathway.

1. ATP:D-ribose 5-phosphotransferase, EC 2.7.1.15
   ATP + D-Ribose <=> ADP + H+ + ribose-5-phosphate  (cytosol)
   Genes: 1423798_._5_._peg_._924

2. ATP:D-ribose-5-phosphate diphosphotransferase, EC 2.7.6.1
   ATP + ribose-5-phosphate <=> AMP + H+ + PRPP  (cytosol)
   Genes: 1423798_._5_._peg_._1881 or 1423798_._5_._peg_._2122

3. Sedoheptulose-7-phosphate:D-glyceraldehyde-3-phosphate glycolaldehyde transferase, EC 2.2.1.1
   Glyceraldehyde3-phosphate + Sedoheptulose7-phosphate <=> ribose-5-phosphate + D-Xylulose5-phosphate  (cytosol)
   Genes: 1423798_._5_._peg_._1201

4. D-Ribose 1,5-phosphomutase, EC 5.4.2.2, 5.4.2.7
   Ribose 1-phosphate <=> ribose-5-phosphate  (cytosol)
   Genes: 1423798_._5_._peg_._331

5. D-Ribulose-5-phosphate 3-epimerase, EC 5.1.3.1
   D-Ribulose5-phosphate <=> D-Xylulose5-phosphate  (cytosol)
   Genes: 1423798_._5_._peg_._890 or 1423798_._5_._peg_._1664

6. D-Xylulose 5-phosphate D-glyceraldehyde-3-phosphate-lyase (adding phosphate; acetyl-phosphate-forming), EC 4.1.2.22, 4.1.2.9
   Phosphate + D-Xylulose5-phosphate => H2O + Glyceraldehyde3-phosphate + Acetylphosphate  (cytosol)
   Genes: 1423798_._5_._peg_._1552

7. ATP:(R)-glycerate 2-phosphotransferase, EC 2.7.1.-, 2.7.1.165, 2.7.1.31
   ATP + Glycerate <=> ADP + H+ + 2-Phospho-D-glycerate  (cytosol)
   Genes: 1423798_._5_._peg_._552

8. Deoxyribokinase, EC 2.7.1.15
   ADP + H+ + deoxyribose-5-phosphate <=> ATP + Thyminose  (cytosol)
   Genes: 1423798_._5_._peg_._924

9. beta-D-Glucose-6-phosphate:NADP+ 1-oxoreductase, EC 1.1.1.49
   NADP + beta-D-Glucose 6-phosphate <=> NADPH + H+ + 6-phospho-D-glucono-1-5-lactone  (cytosol)
   Genes: 1423798_._5_._peg_._1452

10. 6-Phospho-D-glucono-1,5-lactone lactonohydrolase, EC 3.1.1.31
   H2O + 6-phospho-D-glucono-1-5-lactone => H+ + 6-Phospho-D-gluconate  (cytosol)
   Genes: 1423798_._5_._peg_._1862

11. 6-Phospho-D-gluconate:NADP+ 2-oxidoreductase (decarboxylating), EC 1.1.1.351, 1.1.1.44
   NADP + 6-Phospho-D-gluconate => NADPH + CO2 + D-Ribulose5-phosphate  (cytosol)
   Genes: 1423798_._5_._peg_._2212

Genes: 1423798_._5_._peg_._924, 1423798_._5_._peg_._890, 1423798_._5_._peg_._1664, 1423798_._5_._peg_._552, 1423798_._5_._peg_._1862, 1423798_._5_._peg_._1881, 1423798_._5_._peg_._2122, 1423798_._5_._peg_._2212, 1423798_._5_._peg_._1552, 1423798_._5_._peg_._1201, 1423798_._5_._peg_._1452, 1423798_._5_._peg_._331